Limonene and pinene degradation in Streptococcus uberis
Subsystem of 1349.244 (emmamglass/Bacterial_Pathogens_GENRE_Database), a genome-scale metabolic model of Streptococcus uberis. It holds 4 reactions and 2 genes.
The model file names no subsystems; reactions are grouped by the subsystem or pathway that their identifiers have in BiGG, VMH, KEGG or MetaCyc, so a group may be only a fragment of its pathway.
Gene identifiers with a prefix, such as lmoi:VV02_08280, appear to be sequence matches in KEGG and can belong to other species.

1. 4-isopropenyl-7-methyloxepan-2-one lactonohydrolase, EC 3.1.1.83
   (4S,7R)-4-Isopropenyl-7-methyl-2-oxo-oxepanone + H2O -> (3S)-6-Hydroxy-3-isopropenyl-heptanoate + H+  (cytosol)
   Genes: lmoi:VV02_08280 or lmoi:VV02_16325

2. Monoterpene Epsilon-Lactone Hydrolase, EC 3.1.1.83
   (3S,6S)-6-Isopropenyl-3-methyl-2-oxo-oxepanone -> (5S)-6-Hydroxy-5-isopropenyl-2-methylhexanoate  (cytosol)
   Genes: lmoi:VV02_08280 or lmoi:VV02_16325

3. Monoterpene Epsilon-Lactone Hydrolase, EC 3.1.1.83
   (4R,7R)-4-Isopropenyl-7-methyl-2-oxo-oxepanone -> (3R)-6-Hydroxy-3-isopropenyl-heptanoate  (cytosol)
   Genes: lmoi:VV02_08280 or lmoi:VV02_16325

4. Isopropenylmethyloxepan-2-One Lactonohydrolase, EC 3.1.1.83
   (3S,6R)-6-Isopropenyl-3-methyl-2-oxo-oxepanone -> (5R)-6-Hydroxy-5-isopropenyl-2-methylhexanoate  (cytosol)
   Genes: lmoi:VV02_08280 or lmoi:VV02_16325